Pathway: Quorum sensing - Cupriavidus sp. P-10
KEGG pathway cupp02024
Organism: Cupriavidus sp. P-10 (Prokaryotes > Bacteria > Betaproteobacteria > Cupriavidus)
Genes are placed on KEGG's reference pathway by orthology. The organism may not use every step.
Only part of this genome's gene assignments is listed here.
Class: Cellular Processes > Cellular community - prokaryotes

## Interactions and regulation (reference wiring, genes placed by orthology)
  Key: -> activation, -| inhibition, => induced expression, =| repressed expression, --- binding, -+- dissociation, ..> indirect effect, -/- lost interaction, ... state change.
  cqsA is linked to CTP10_R53410 [cqsS] via CAI-1
  CTP10_R12430 [qseC] -> CTP10_R12420 [qseB]; kdpE; CTP10_R61240 [glrR] (phosphorylation)
  CTP10_R12420 [qseB] => flhD; flhC

## Genes
  CTP10_R44820: phospholipase C, phosphocholine-specific [K01114; EC 3.1.4.3]
  ribA (CTP10_R50850): GTP cyclohydrolase II [K01497; EC 3.5.4.25]
  panP (CTP10_R74200): glutamate decarboxylase [K01580; EC 4.1.1.15]
  panP (CTP10_R75980): glutamate decarboxylase [K01580; EC 4.1.1.15]
  CTP10_R29750: aminodeoxychorismate/anthranilate synthase component II [K01658; EC 4.1.3.27]
  CTP10_R81210: ABC transporter ATP-binding protein [K01995]
  CTP10_R22990: ABC transporter ATP-binding protein [K01996]
  CTP10_R46810: ABC transporter ATP-binding protein [K01996]
  CTP10_R77840: ABC transporter ATP-binding protein [K01996]
  CTP10_R02340: branched-chain amino acid ABC transporter permease [K01998]
  CTP10_R68320: branched-chain amino acid ABC transporter permease [K01998]
  CTP10_R70770: branched-chain amino acid ABC transporter permease [K01998]
  CTP10_R77310: branched-chain amino acid ABC transporter permease [K01998]
  CTP10_R05380: ABC transporter substrate-binding protein [K01999]
  CTP10_R19580: substrate-binding domain-containing protein [K01999]
  CTP10_R26610: ABC transporter substrate-binding protein [K01999]
  CTP10_R26880: branched-chain amino acid ABC transporter substrate-binding protein [K01999]
  CTP10_R33420: ABC transporter substrate-binding protein [K01999]
  CTP10_R68310: ABC transporter substrate-binding protein [K01999]
  CTP10_R77890: branched-chain amino acid ABC transporter substrate-binding protein [K01999]
  CTP10_R42440: ABC transporter substrate-binding protein [K02035]
  CTP10_R72020: ABC transporter substrate-binding protein [K02035]
  CTP10_R64420: ABC transporter ATP-binding protein [K02052]
  CTP10_R64400: ABC transporter permease [K02054]
  flhC (CTP10_R36560): flagellar transcriptional regulator FlhC [K02402]
  flhC (CTP10_R42720): flagellar transcriptional regulator FlhC [K02402]
  flhD (CTP10_R36550): flagellar transcriptional regulator FlhD [K02403]
  flhD (CTP10_R50460): flagellar transcriptional regulator FlhD [K02403]
  secA (CTP10_R29180): preprotein translocase subunit SecA [K03070; EC 7.4.2.8]
  secB (CTP10_R02790): preprotein translocase subunit SecB [K03071]
  secE (CTP10_R31800): preprotein translocase subunit SecE [K03073]
  secG (CTP10_R09200): preprotein translocase subunit SecG [K03075]
  secY (CTP10_R31410): preprotein translocase subunit SecY [K03076]
  ffh (CTP10_R28920): signal recognition particle subunit SRP54 [K03106; EC 3.6.5.4]
  ftsY (CTP10_R03070): fused signal recognition particle receptor [K03110]
  yajC (CTP10_R27760): preprotein translocase subunit YajC [K03210]
  yidC (CTP10_R34350): YidC/Oxa1 family membrane protein insertase [K03217]
  CTP10_R12430: two-component system, OmpR family, sensor histidine kinase QseC [K07645; EC 2.7.13.3]
  CTP10_R12420: two-component system, OmpR family, response regulator QseB [K07666]
  kdpE (CTP10_R03480): two-component system response regulator KdpE [K07667]
  CTP10_R61240: two-component system, NtrC family, response regulator GlrR [K07715]
  CTP10_R02300: CRP/FNR family transcriptional regulator, cyclic AMP receptor protein [K10914]
  CTP10_R40660: CRP/FNR family transcriptional regulator, cyclic AMP receptor protein [K10914]
  CTP10_R45690: CRP/FNR family transcriptional regulator, cyclic AMP receptor protein [K10914]
  cqsA (CTP10_R53400): CAI-1 autoinducer synthase [K10915; EC 2.3.-.-]
  CTP10_R53410: two-component system, CAI-1 autoinducer sensor kinase/phosphatase CqsS [K10916; EC 2.7.13.3, 3.1.3.-]
  ribD (CTP10_R25060): diaminohydroxyphosphoribosylaminopyrimidine deaminase / 5-amino-6-(5-phosphoribosylamino)uracil reductase [K11752; EC 3.5.4.26, 1.1.1.193]
  mprA (CTP10_R10040): serine protease [K14645; EC 3.4.21.-]
